Glycosphingolipid biosynthesis-globo series in Homo sapiens
Subsystem of blankName (saracardoso/Metabolic_Models), a genome-scale metabolic model of Homo sapiens. It holds 10 reactions and 13 genes.

1. MAR00806, EC 2.4.1.79
   globotriaosylceramide + UDP-N-acetyl-D-galactosamine -> globoside + H+ + UDP  (lysosome)
   Genes: B3GALNT1
   KEGG R05962; MetaNetX MNXR96156 Closed in the default model.

2. MAR00801, EC 2.4.1.228
   LacCer pool + UDP-galactose -> globotriaosylceramide + H+ + UDP  (cytosol)
   Genes: A4GALT
   KEGG R05960; MetaNetX MNXR108202 Closed in the default model.

3. MAR00803, EC 3.2.1.22
   globotriaosylceramide + H2O -> galactose + LacCer pool  (cytosol)
   Genes: GLA
   KEGG R05961; MetaNetX MNXR108300

4. MAR00805, EC 2.4.1.79
   globotriaosylceramide + UDP-N-acetyl-D-galactosamine -> globoside + H+ + UDP  (cytosol)
   Genes: B3GALNT1
   KEGG R05962; MetaNetX MNXR96156 Closed in the default model.

5. MAR00807, EC 3.2.1.52
   globoside + H2O -> globotriaosylceramide + N-acetylgalactosamine  (cytosol)
   Genes: HEXB or HEXD or HEXA
   KEGG R05963; MetaNetX MNXR108717

6. MAR00809, EC 2.4.1.-
   globoside + UDP-galactose -> galactosylgloboside + H+ + UDP  (cytosol)
   Genes: B3GALT5
   KEGG R05964; MetaNetX MNXR96166 Closed in the default model.

7. MAR00812, EC 2.4.99.4
   CMP-N-acetylneuraminate + galactosylgloboside -> CMP + monosialylgalactosylgloboside  (cytosol)
   Genes: ST3GAL1 or ST3GAL4 or ST3GAL2
   KEGG R05967; MetaNetX MNXR109965 Closed in the default model.

8. MAR00814, EC 2.4.99.8
   monosialylgalactosylgloboside + UDP-N-acetyl-D-galactosamine -> H+ + UDP + V3(NeuAc)2-Gb5Cer  (cytosol)
   Genes: ST8SIA1 Closed in the default model.

9. MAR00810, EC 2.4.1.88
   globoside + UDP-N-acetyl-D-galactosamine -> H+ + IV3GalNAca-Gb4Cer + UDP  (cytosol)
   Genes: GBGT1
   KEGG R05965; MetaNetX MNXR108715

10. MAR00811, EC 3.2.1.49
   H2O + IV3GalNAca-Gb4Cer -> globoside + N-acetylgalactosamine  (cytosol)
   Genes: NAGA
   KEGG R05966; MetaNetX MNXR108716